Fructose and mannose metabolism in Streptomyces leeuwenhoekii
Subsystem of KBase model GCF_001013905.1, a genome-scale metabolic model of Streptomyces leeuwenhoekii. It holds 11 reactions and 11 genes.
The model file names no subsystems; reactions are grouped by the subsystem or pathway that their identifiers have in BiGG, VMH, KEGG or MetaCyc, so a group may be only a fragment of its pathway.

reaction | equation | compartment | EC | gene rule | PMID
rxn01492_c0: ATP:D-fructose-1-phosphate 6-phosphotransferase | ATP + D-fructose-1-phosphate <-> ADP + H+ + D-fructose-1,6-bisphosphate | cytosol | 2.7.1.56 | ABM27_RS20680 | -
rxn03886_c0: D-sorbitol-6-phosphate:NAD 2-oxidoreductase | NAD + Sorbitol 6-phosphate <-> NADH + H+ + D-fructose-6-phosphate | cytosol | 1.1.1.140 | ABM27_RS18455 | -
rxn01870_c0: D-Fructose 1-phosphate D-glyceraldehyde-3-phosphate-lyase | D-fructose-1-phosphate <-> Glycerone-phosphate + D-Glyceraldehyde | cytosol | 4.1.2.13 | ABM27_RS18065 | -
rxn01621_c0: L-Rhamnulose-1-phosphate lactaldehyde-lyase | L-Rhamnulose 1-phosphate <-> Glycerone-phosphate + L-Lactaldehyde | cytosol | 4.1.2.19 | ABM27_RS04220 | -
rxn03962_c0: GDP-L-fucose:NADP+ 4-oxidoreductase (3,5-epimerizing) | NADP + GDP-L-fucose <-> NADPH + H+ + GDP-4-dehydro-D-rhamnose | cytosol | 1.1.1.271 | ABM27_RS02105 | -
rxn01761_c0: L-Rhamnose ketol-isomerase | L-Rhamnose <-> L-Rhamnulose | cytosol | 5.3.1.14 | ABM27_RS04215 | -
rxn02161_c0: ATP:L-rhamnulose 1-phosphotransferase | ATP + L-Rhamnulose <-> ADP + H+ + L-Rhamnulose 1-phosphate | cytosol | 2.7.1.5 | ABM27_RS04225 | -
rxn01329_c0: D-Mannose 6-phosphate 1,6-phosphomutase | D-mannose-6-phosphate <-> D-Mannose1-phosphate | cytosol | 5.4.2.8 | ABM27_RS29760 and ABM27_RS22405 | -
rxn00641_c0: GTP:alpha-D-mannose-1-phosphate guanylyltransferase | GTP + D-Mannose1-phosphate <-> PPi + GDP-mannose | cytosol | 2.7.7.13 | ABM27_RS29760 | -
rxn00642_c0: GDP-mannose 4,6-hydro-lyase (GDP-4-dehydro-6-deoxy-D-mannose-forming) | GDP-mannose -> H2O + GDP-4-dehydro-D-rhamnose | cytosol | 4.2.1.47 | ABM27_RS02195 | -
rxn00640_c0: GDP:D-mannose-1-phosphate guanylyltransferase | GDP + D-Mannose1-phosphate <-> Phosphate + GDP-mannose | cytosol | 2.7.7.22 | ABM27_RS05615 | -

Genes: ABM27_RS02195, ABM27_RS29760, ABM27_RS20680, ABM27_RS04225, ABM27_RS18455, ABM27_RS18065, ABM27_RS05615, ABM27_RS02105, ABM27_RS04215, ABM27_RS04220, ABM27_RS22405